One subsystem of Path2Models BMID000000140933, a genome-scale metabolic model of Mycobacterium tuberculosis (strain F11): 22 reactions and 35 genes.
The model assigns no subsystems; reactions are grouped by the KEGG pathway of their KEGG reaction, so a group may be only a fragment of its pathway. Arrows are two-way because the pipeline did not curate directions.

reaction | equation | compartment | EC | gene rule | PMID
D-fructose-1,6-bisphosphate D-glyceraldehyde-3-phosphate-lyase (glycerone-phosphate-forming) | D-fructofuranose 1,6-bisphosphate(4-) <-> D-glyceraldehyde 3-phosphate + glycerone phosphate | intracellular | 4.1.2.13 | TBFG_10368 or MetaCyc_GH7I_372_MONOMER | -
2-deoxy-D-ribose-5-phosphate acetaldehyde-lyase (D-glyceraldehyde-3-phosphate-forming) | D-glyceraldehyde 3-phosphate + acetaldehyde <-> 2-deoxy-D-ribofuranose 5-phosphate(2-) | intracellular | 4.1.2.4 | TBFG_10486 or MetaCyc_GH7I_490_MONOMER | -
R02750 | H(+) + 2-deoxy-D-ribofuranose 5-phosphate(2-) + ADP <-> ATP + Deoxyribose | intracellular | 2.7.1.15 | TBFG_12463 | -
2-deoxy-D-ribose 1-phosphate 1,5-phosphomutase | 2-deoxy-alpha-D-ribose 1-phosphate(2-) <-> 2-deoxy-D-ribofuranose 5-phosphate(2-) | intracellular | 5.4.2.7 | MetaCyc_GH7I_3369_MONOMER | -
Sedoheptulose-7-phosphate:D-glyceraldehyde-3-phosphate glycolaldehyde transferase | sedoheptulose 7-phosphate(2-) + D-glyceraldehyde 3-phosphate <-> D-xylulose 5-phosphate(2-) + D-ribose 5-phosphate | intracellular | 2.2.1.1 | TBFG_11477 or MetaCyc_GH7I_1499_MONOMER | -
ATP:D-ribose-5-phosphate diphosphotransferase | H(+) + AMP + 5-phosphoribosyl diphosphate <-> ATP + D-ribose 5-phosphate | intracellular | 2.7.6.1 | TBFG_11035 or MetaCyc_GH7I_1050_MONOMER | -
ATP:D-ribose 5-phosphotransferase | H(+) + ADP + D-ribose 5-phosphate <-> ATP + beta-D-ribose | intracellular | 2.7.1.15 | TBFG_12463 | -
D-ribose-5-phosphate aldose-ketose-isomerase | D-ribulose 5-phosphate(2-) <-> D-ribose 5-phosphate | intracellular | 5.3.1.20, 5.3.1.6 | TBFG_12490 or MetaCyc_GH7I_2512_MONOMER | -
D-Ribose 1,5-phosphomutase | alpha-D-ribose 1-phosphate(2-) <-> D-ribose 5-phosphate | intracellular | 5.4.2.2, 5.4.2.7 | TBFG_13085 | -
D-Ribulose-5-phosphate 3-epimerase | D-xylulose 5-phosphate(2-) <-> D-ribulose 5-phosphate(2-) | intracellular | 5.1.3.1 | TBFG_11437 or MetaCyc_GH7I_1459_MONOMER | -
6-phospho-D-gluconate:NADP+ 2-oxidoreductase (decarboxylating) | CO(2) + D-ribulose 5-phosphate(2-) + NADPH <-> 6-phosphonatooxy-D-gluconate + NADP(+) | intracellular | 1.1.1.-, 1.1.1.44 | TBFG_11145 or TBFG_11872 or MetaCyc_GH7I_1892_MONOMER | -
6-Phospho-D-glucono-1,5-lactone lactonohydrolase | H2O + 6-O-phosphono-D-glucono-1,5-lactone <-> H(+) + 6-phosphonatooxy-D-gluconate | intracellular | 3.1.1.31 | TBFG_11473 or MetaCyc_GH7I_1495_MONOMER | -
D-glucose-6-phosphate:NADP+ 1-oxidoreductase | H(+) + 6-O-phosphono-D-glucono-1,5-lactone + NADPH <-> NADP(+) + beta-D-glucose 6-phosphate(2-) | intracellular | 1.1.1.49 | TBFG_11144 or TBFG_11475 or MetaCyc_GH7I_1161_MONOMER or MetaCyc_GH7I_1497_MONOMER | -
alpha-D-Glucose 6-phosphate ketol-isomerase | alpha-D-glucose 6-phosphate(2-) <-> beta-D-glucose 6-phosphate(2-) | intracellular | 5.1.3.15, 5.3.1.9 | TBFG_10963 | -
D-glyceraldehyde 3-phosphate:NADP+ oxidoreductase | H2O + NADP(+) + D-glyceraldehyde 3-phosphate <-> 2 H(+) + 3-phospho-D-glycerate + NADPH | intracellular | 1.2.1.9 | MetaCyc_GH7I_1486_MONOMER | -
D-Fructose 6-phosphate:D-glyceraldehyde-3-phosphate glycolaldehyde transferase | D-xylulose 5-phosphate(2-) + D-erythrose 4-phosphate(2-) <-> D-glyceraldehyde 3-phosphate + beta-D-fructofuranose 6-phosphate(2-) | intracellular | 2.2.1.1 | TBFG_11477 or MetaCyc_GH7I_1499_MONOMER | -
sedoheptulose-7-phosphate:D-glyceraldehyde-3-phosphate glyceronetransferase | D-erythrose 4-phosphate(2-) + beta-D-fructofuranose 6-phosphate(2-) <-> sedoheptulose 7-phosphate(2-) + D-glyceraldehyde 3-phosphate | intracellular | 2.2.1.2 | TBFG_11476 or MetaCyc_GH7I_1498_MONOMER | -
ATP:D-fructose-6-phosphate 1-phosphotransferase | H(+) + D-fructofuranose 1,6-bisphosphate(4-) + ADP <-> ATP + beta-D-fructofuranose 6-phosphate(2-) | intracellular | 2.7.1.11 | TBFG_12066 or TBFG_13025 or TBFG_11120 or MetaCyc_GH7I_2084_MONOMER or MetaCyc_GH7I_3056_MONOMER | -
D-Fructose-1,6-bisphosphate 1-phosphohydrolase | H2O + D-fructofuranose 1,6-bisphosphate(4-) <-> beta-D-fructofuranose 6-phosphate(2-) + phosphate | intracellular | 3.1.3.11 | TBFG_11120 or TBFG_12066 or TBFG_13025 or MetaCyc_GH7I_1137_MONOMER | -
alpha-D-Glucose 6-phosphate ketol-isomerase | beta-D-fructofuranose 6-phosphate(2-) <-> alpha-D-glucose 6-phosphate(2-) | intracellular | 5.3.1.9 | TBFG_10963 or MetaCyc_GH7I_977_MONOMER | -
ADP:D-fructose-6-phosphate 1-phosphotransferase | H(+) + AMP + D-fructofuranose 1,6-bisphosphate(4-) <-> ADP + beta-D-fructofuranose 6-phosphate(2-) | intracellular | 2.7.1.146 | TBFG_11120 or TBFG_12066 or TBFG_13025 | -
ATP:(R)-glycerate 2-phosphotransferase | H(+) + 2-phospho-D-glycerate + ADP <-> D-glycerate + ATP | intracellular | 2.7.1.165, 2.7.1.31 | - | -

Genes: TBFG_10368, MetaCyc_GH7I_372_MONOMER, TBFG_12066, TBFG_13025, TBFG_11120, MetaCyc_GH7I_2084_MONOMER, MetaCyc_GH7I_3056_MONOMER, MetaCyc_GH7I_1137_MONOMER, TBFG_10963, MetaCyc_GH7I_977_MONOMER, TBFG_12463, TBFG_10486, MetaCyc_GH7I_490_MONOMER, TBFG_11035, MetaCyc_GH7I_1050_MONOMER, TBFG_11477, MetaCyc_GH7I_1499_MONOMER, TBFG_12490, MetaCyc_GH7I_2512_MONOMER, TBFG_11437, MetaCyc_GH7I_1459_MONOMER, TBFG_11145, TBFG_11872, MetaCyc_GH7I_1892_MONOMER, TBFG_11473, MetaCyc_GH7I_1495_MONOMER, TBFG_11144, TBFG_11475, MetaCyc_GH7I_1161_MONOMER, MetaCyc_GH7I_1497_MONOMER, TBFG_11476, MetaCyc_GH7I_1498_MONOMER, TBFG_13085, MetaCyc_GH7I_1486_MONOMER, MetaCyc_GH7I_3369_MONOMER

Subsystem: Pentose phosphate pathway